Selenoamino acid metabolism in Helicobacter pylori Puno135
Subsystem of AGORA2 Helicobacter pylori Puno135, a genome-scale metabolic model of Helicobacter pylori Puno135, version 2.01. It holds 3 reactions and 3 genes.
Reactions are grouped by the subsystem they have in other AGORA2 strains.

- H2O + selenomethionine <=> 2-Oxobutanoate + Methaneselenol + Ammonium in the cytoplasm. Cystathionine Gamma-Lyase (EC 4.4.1.1), encoded by 1055529.4.104.peg.
- ATP + H+ + selenate => Adenylylselenate + Diphosphate in the cytoplasm. Selenate Adenylyltransferase (EC 2.7.7.4), encoded by WP_000696085.1.
- Selenohomocysteine + L-serine => H2O + Selenocystathionine in the cytoplasm. Selanocystathionine Beta-Synthase (EC 4.2.1.22), encoded by HPPN135_RS00540.

Genes: 1055529.4.104.peg, WP_000696085.1, HPPN135_RS00540